Escherichia coli K12 SEED model (ModelSEED/ProjectNotebooks): Reactions with no subsystem (part 4 of 5)
Organism: Escherichia coli K-12
891 reactions and 601 genes.

reaction | equation | compartment | EC | gene rule | PMID
rxn05187: Vitamin ABC transport | H2O [cytosol] + ATP [cytosol] + Vitamin B12 [extracellular] -> ADP [cytosol] + Phosphate [cytosol] + H+ [cytosol] + Vitamin B12 [cytosol] | several | - | peg.159 and peg.1693 and peg.1695 | -
rxn05566: D-galactose transport in via proton symport | H+ [extracellular] + Galactose [extracellular] <-> H+ [cytosol] + Galactose [cytosol] | several | - | (peg.2794) or (peg.2894) | -
rxn00818: Raffinose galactohydrolase | H2O + Melitose <-> Sucrose + Galactose | cytosol | 3.2.1.22 | peg.4031 | -
rxn03838 | H2O + Manninotriose <-> Galactose + Melibiose | cytosol | 3.2.1.22 | peg.4031 | -
rxn02596: a-galactosidase (stachyose) | H2O + Stachyose <-> Galactose + Melitose | cytosol | 3.2.1.22 | peg.4031 | -
rxn05612: melibiose transport in via symport | H+ [extracellular] + Melibiose [extracellular] <-> H+ [cytosol] + Melibiose [cytosol] | several | - | peg.4032 | -
rxn05307: SERt2 | L-Serine [extracellular] + H+ [extracellular] <-> L-Serine [cytosol] + H+ [cytosol] | several | 2.A.42.-.- | (peg.2752) or (peg.2798) or (peg.3056) or (peg.3472) or (peg.4118) | -
rxn05126 | H2O + NAD + gamma-glutamyl-gamma-butyraldehyde <-> NADH + 2 H+ + gamma-Glutamyl-GABA | cytosol | 1.2.1.- | peg.1288 | -
rxn05127: gamma-glutamyl-gamma aminobutyric acid dehydrogenase | H2O + NADP + gamma-glutamyl-gamma-butyraldehyde <-> NADPH + 2 H+ + gamma-Glutamyl-GABA | cytosol | 1.2.1.- | peg.1288 | -
rxn03991: nitric oxide, NADPH2:oxygen oxidoreductase | NADPH + 2 O2 + 2 NO <-> NADP + H+ + 2 Nitrate | cytosol | 1.14.12.17 | peg.2522 | -
rxn03990: nitric oxide, NAD(P)H2:oxygen oxidoreductase | NADH + 2 O2 + 2 NO <-> NAD + H+ + 2 Nitrate | cytosol | 1.14.12.17 | peg.2522 | -
rxn05627: nitrate transport in via proton symport | H+ [extracellular] + Nitrate [extracellular] <-> H+ [cytosol] + Nitrate [cytosol] | several | - | (peg.1212) or (peg.1455) | -
rxn00574 | 2 H+ + Nitrate -> H2O + Nitrite | cytosol | - | none (spontaneous) | -
rxn05470: Glycolate transport via proton symport | H+ [extracellular] + Glycolate [extracellular] <-> H+ [cytosol] + Glycolate [cytosol] | several | - | peg.2925 | -
rxn00333: (S)-2-Hydroxy-acid:oxygen 2-oxidoreductase | O2 + Glycolate -> H2O2 + Glyoxalate | cytosol | 1.1.3.15 | peg.2929 | -
rxn05316: INSt2r | H+ [extracellular] + Inosine [extracellular] <-> H+ [cytosol] + Inosine [cytosol] | several | - | (peg.2366) or (peg.2915) | -
rxn10168: Potassium ABC transporter | H2O [cytosol] + ATP [cytosol] + K+ [extracellular] -> ADP [cytosol] + Phosphate [cytosol] + H+ [cytosol] + K+ [cytosol] | several | 3.6.3.10, 3.6.3.12, 7.2.2.d | peg.687 and peg.688 and peg.689 | -
rxn05189: Fe(III)dicitrate-ABC transport | H2O [cytosol] + ATP [cytosol] + Fe(III)dicitrate [extracellular] -> ADP [cytosol] + Phosphate [cytosol] + H+ [cytosol] + Fe(III)dicitrate [cytosol] | several | 3.6.3.34, 7.2.2.r | peg.4197 and peg.4199 | -
rxn10153: Malate transport via proton symport (2 H) | 2 H+ [extracellular] + L-Malate [extracellular] <-> 2 H+ [cytosol] + L-Malate [cytosol] | several | - | peg.3461 | -
rxn05621: methanesulfonate transport via ABC system | H2O [cytosol] + ATP [cytosol] + methanesulfonate [extracellular] -> ADP [cytosol] + Phosphate [cytosol] + H+ [cytosol] + methanesulfonate [cytosol] | several | - | peg.918 and peg.919 and peg.921 | -
rxn08468: FMNH2-dependent monooxygenase (methanesulfonate) | O2 + flavin_mononucleotide reduced_C17H22N4O9P + methanesulfonate -> H2O + FMN + Formaldehyde + Sulfite | cytosol | 1.14.14.34 | peg.920 | -
rxn03975: FMNH2:NADP+ oxidoreductase | NADPH + FMN + H+ -> NADP + flavin_mononucleotide reduced_C17H22N4O9P | cytosol | 1.5.1.29 | (peg.837) or (peg.922) | -
rxn08471: FMNH2-dependent monooxygenase (sulfoacetate) | O2 + flavin_mononucleotide reduced_C17H22N4O9P + Sulfoacetate -> H2O + Glyoxalate + FMN + Sulfite | cytosol | - | peg.920 | -
rxn03974: FMNH2:NAD+ oxidoreductase | NADH + FMN + H+ -> NAD + flavin_mononucleotide reduced_C17H22N4O9P | cytosol | 1.5.1.29 | peg.922 | -
rxn10067: FMN-dependent monooxygenase (hexanesulfonate) | O2 + flavin_mononucleotide reduced_C17H22N4O9P + hexanesulfonate -> H2O + FMN + Sulfite + hexanal | cytosol | - | peg.920 | -
rxn05737: FMN-dependent monooxygenase (taurine) | O2 + Taurine + flavin_mononucleotide reduced_C17H22N4O9P -> H2O + FMN + Sulfite + Aminoacetaldehyde | cytosol | 1.14.14.5 | peg.920 | -
rxn08467: FMNH2-dependent monooxygenase | O2 + flavin_mononucleotide reduced_C17H22N4O9P + Isethionate -> H2O + FMN + Sulfite + Glycolaldehyde | cytosol | 1.14.14.5 | peg.920 | -
rxn08469: FMNH2-dependent monooxygenase (ethanesulfonate) | O2 + flavin_mononucleotide reduced_C17H22N4O9P + ethanesulfonate -> H2O + FMN + Acetaldehyde + Sulfite | cytosol | - | peg.920 | -
rxn08470: FMNH2-dependent monooxygenase (butanesulfonate) | O2 + flavin_mononucleotide reduced_C17H22N4O9P + butanesulfonate -> H2O + FMN + Sulfite + Butanal | cytosol | 1.14.14.5 | peg.920 | -
rxn05145: Orthophosphate-ABC transport | H2O [cytosol] + ATP [cytosol] + Phosphate [extracellular] <-> ADP [cytosol] + 2 Phosphate [cytosol] + H+ [cytosol] | several | 3.6.3.27, 3.A.1.7.-, 7.3.2.1 | peg.3662 and peg.3664 and peg.3665 | -
rxn10180: Pantothenate sodium symporter | PAN [extracellular] + Na+ [extracellular] <-> PAN [cytosol] + Na+ [cytosol] | several | - | peg.3200 | -
rxn05460: 3-Oxooctodecanoyl-ACP:malonyl-[acyl-carrier-protein] C-acyltransferase (decarboxylating) | H+ + hexadecanoyl-acp + Malonyl-acyl-carrierprotein- -> CO2 + ACP + 3-Oxooctodecanoyl-ACP | cytosol | 2.3.1.0 | peg.1076 and peg.1080 | -
rxn05461: 3-Hydroxyoctodecanoyl-ACP:NADP+ oxidoreductase | NADPH + H+ + 3-Oxooctodecanoyl-ACP <-> NADP + 3-Hydroxyoctodecanoyl-ACP | cytosol | 1.1.1.0 | peg.1078 | -
rxn05462: trans-Octodec-2-enoyl-ACP hydro-lyase | 3-Hydroxyoctodecanoyl-ACP <-> H2O + trans-Octodec-2-enoyl-ACP | cytosol | 4.2.1.0 | peg.180 | -
rxn05464: trans-Octodec-2-enoyl-ACP:NAD+ oxidoreductase (A-specific) | NADH + H+ + trans-Octodec-2-enoyl-ACP -> NAD + Octodecanoyl-ACP | cytosol | 1.3.1.0 | peg.1276 | -
rxn05555: iron (II) transport via ABC system | H2O [cytosol] + ATP [cytosol] + Fe2+ [extracellular] -> ADP [cytosol] + Phosphate [cytosol] + H+ [cytosol] + Fe2+ [cytosol] | several | - | peg.3344 | -
rxn03241: (S)-3-Hydroxytetradecanoyl-CoA hydro-lyase | (S)-3-Hydroxytetradecanoyl-CoA <-> H2O + (2E)-Tetradecenoyl-CoA | cytosol | 4.2.1.17 | (peg.2314) or (peg.3772) | -
rxn10014: acyl-CoA dehydrogenase (tetradecanoyl-CoA) | NADH + H+ + (2E)-Tetradecenoyl-CoA -> NAD + Myristoyl-CoA | cytosol | 1.3.99.3 | peg.216 | -
rxn05507: arsenite transporter via uniport | Arsenite [cytosol] <-> Arsenite [extracellular] | several | - | (peg.2603) or (peg.3435) | -
rxn00212: UDPglucose pyrophosphohydrolase | H2O + UDP-glucose -> Glucose-1-phosphate + UMP | cytosol | 3.6.1.8 | peg.476 | -
rxn05740: cpd00155 phosphorylase | Phosphate + H+ + Glycogen <-> Glucose-1-phosphate + glycogen(n-1) | cytosol | 2.4.1.1 | peg.3362 | -
rxn12582: D-Glucose 1-phosphate transport via proton symport | H+ [extracellular] + Glucose-1-phosphate [extracellular] <-> H+ [cytosol] + Glucose-1-phosphate [cytosol] | several | - | BIOLOG GAP FILLING | -
rxn08615: glycogen synthase (ADPGlc) | ADPglucose + glycogen(n-1) <-> ADP + Glycogen | cytosol | 2.4.1.21 | peg.3363 | -
rxn12627: Glycogen transport via proton symport | H+ [extracellular] + Glycogen [extracellular] <-> H+ [cytosol] + Glycogen [cytosol] | several | - | BIOLOG GAP FILLING | -
rxn12851: Gly-Try ABC transporters | H2O [cytosol] + ATP [cytosol] + Gly-Tyr [extracellular] -> ADP [cytosol] + Phosphate [cytosol] + Gly-Tyr [cytosol] | several | 3.A.1.5.- | (peg.1230 and peg.1231 and peg.1232 and peg.1233 and peg.1234) or (peg.1470 and peg.1471 and peg.1472 and peg.1473 and peg.1474) or (peg.2153 and peg.2154) or (peg.2967) or (peg.3473 and peg.3474 and peg.3475 and peg.3476 and peg.3477) or (peg.442) | -
rxn05153: Sulfate-ABC transport | H2O [cytosol] + ATP [cytosol] + Sulfate [extracellular] -> ADP [cytosol] + Phosphate [cytosol] + Sulfate [cytosol] + H+ [cytosol] | several | 3.6.3.25 | (peg.2381) or (peg.2390 and peg.2391 and peg.2392 and peg.2393) | -
rxn09240: Sulfate adenyltransferase | H2O + ATP + GTP + Sulfate <-> Phosphate + PPi + GDP + APS | cytosol | 2.7.7.4 | peg.2707 and peg.2708 | -
rxn05651: sulfate transport in via proton symport | Sulfate [extracellular] + H+ [extracellular] <-> Sulfate [cytosol] + H+ [cytosol] | several | 2.A.53.-.- | UNIVERSAL | -
rxn10122: NADH dehydrogenase (ubiquinone-8 & 3.5 protons) | NADH [cytosol] + 4.5 H+ [cytosol] + Ubiquinone-8 [cytosol] <-> NAD [cytosol] + 3.5 H+ [extracellular] + Ubiquinol-8 [cytosol] | several | 1.6.5.3 | peg.2250 and peg.2251 and peg.2252 and peg.2253 and peg.2254 and peg.2255 and peg.2256 and peg.2257 and peg.2258 and peg.2259 and peg.2260 and peg.2261 and peg.2262 | -
rxn05198: Cytidine ion-coupled transport | H+ [extracellular] + Cytidine [extracellular] <-> H+ [cytosol] + Cytidine [cytosol] | several | - | (peg.2366) or (peg.2915) | -
rxn00369: GTP:cytidine 5'-phosphotransferase | GTP + Cytidine <-> GDP + CMP | cytosol | 2.7.1.48 | peg.2042 | -
rxn00368: UTP:cytidine 5'-phosphotransferase | UTP + Cytidine <-> UDP + CMP | cytosol | 2.7.1.48 | peg.2042 | -
rxn00365: ATP:cytidine 5'-phosphotransferase | ATP + Cytidine <-> ADP + CMP | cytosol | 2.7.1.48 | peg.2042 | -
rxn05247: FACOAL140(ISO) | ATP + CoA + H+ + fa1 -> PPi + AMP + fa1coa | cytosol | 6.2.1.3 | (peg.1685) or (peg.1788) | -
rxn10133: 3-phenylpropionate transport via proton symport, reversible | H+ [extracellular] + Phenylpropanoate [extracellular] <-> H+ [cytosol] + Phenylpropanoate [cytosol] | several | - | peg.2506 | -
rxn09688: deoxyguanosine transport in via proton symport | H+ [extracellular] + Deoxyguanosine [extracellular] <-> H+ [cytosol] + Deoxyguanosine [cytosol] | several | - | (peg.2366) or (peg.2915) | -
rxn05594: Isethionate transport via ABC system | H2O [cytosol] + ATP [cytosol] + Isethionate [extracellular] -> ADP [cytosol] + Phosphate [cytosol] + H+ [cytosol] + Isethionate [cytosol] | several | - | peg.918 and peg.919 and peg.921 | -
rxn05493: 2-oxoglutarate transport in via proton symport | 2-Oxoglutarate [extracellular] + H+ [extracellular] <-> 2-Oxoglutarate [cytosol] + H+ [cytosol] | several | 2.A.1.6.- | peg.2558 | -
rxn10473: chlorideion transport out via diffusion | Cl- [extracellular] <-> Cl- [cytosol] | several | - | peg.2362 | -
rxn01103: 3-Phospho-D-glyceroyl phosphate phosphohydrolase | H2O + 1,3-Bisphospho-D-glycerate -> Phosphate + 2 H+ + 3-Phosphoglycerate | cytosol | 3.6.1.7 | peg.953 | -
rxn05479: 3-Phospho-D-glycerate transport in/out via proton symport | H+ [extracellular] + 3-Phosphoglycerate [extracellular] <-> H+ [cytosol] + 3-Phosphoglycerate [cytosol] | several | - | BIOLOG GAP FILLING | -
rxn08975: NADH dehydrogenase (ubiquinone-8 ) | NADH + H+ + Ubiquinone-8 -> NAD + Ubiquinol-8 | cytosol | 1.6.5.3 | peg.1094 | -
rxn05534: Dipeptide transport via ABC system (gly-glu) | H2O [cytosol] + ATP [cytosol] + gly-glu-L [extracellular] -> ADP [cytosol] + Phosphate [cytosol] + H+ [cytosol] + gly-glu-L [cytosol] | several | - | (peg.1230 and peg.1231 and peg.1232 and peg.1233 and peg.1234) or (peg.1470 and peg.1471 and peg.1472 and peg.1473 and peg.1474) or (peg.2153 and peg.2154) or (peg.2967) or (peg.3473 and peg.3474 and peg.3475 and peg.3476 and peg.3477) or (peg.442) | -
rxn05175: Spermidine-ABC transport | H2O [cytosol] + ATP [cytosol] + Spermidine [extracellular] -> ADP [cytosol] + Phosphate [cytosol] + H+ [cytosol] + Spermidine [cytosol] | several | 3.6.3.31 | (peg.1108 and peg.1109 and peg.1110 and peg.1111 and peg.840 and peg.841 and peg.842 and peg.843) or (peg.1426 and peg.1427 and peg.1428 and peg.1429 and peg.840 and peg.841 and peg.842 and peg.843) | -
rxn05618: manganese transport in via proton symport | Mn2+ [extracellular] + H+ [extracellular] -> Mn2+ [cytosol] + H+ [cytosol] | several | 2.A.55.-.- | peg.2365 | -
rxn05559: formate transport in via proton symport | Formate [extracellular] + H+ [extracellular] <-> Formate [cytosol] + H+ [cytosol] | several | - | (peg.2461) or (peg.889) | -
rxn10114: formate dehydrogenase (quinone-8: 2 protons) | Formate [cytosol] + 3 H+ [cytosol] + Ubiquinone-8 [cytosol] -> CO2 [cytosol] + 2 H+ [extracellular] + Ubiquinol-8 [cytosol] | several | 1.2.2.1 | peg.1460 and peg.1462 and peg.1463 and peg.3812 and peg.3813 and peg.3814 and peg.3989 | -
rxn00002: Urea-1-carboxylate amidohydrolase | H2O + 3 H+ + Allophanate -> 2 CO2 + 2 NH3 | cytosol | 3.5.1.54 | peg.703 and peg.704 | -
rxn05683: butanoate transport in via proton symport | H+ [extracellular] + Butyrate [extracellular] <-> H+ [cytosol] + Butyrate [cytosol] | several | - | peg.2198 | -
rxn05619: molybdate transport via ABC system | H2O [cytosol] + ATP [cytosol] + Molybdate [extracellular] -> ADP [cytosol] + Phosphate [cytosol] + H+ [cytosol] + Molybdate [cytosol] | several | 3.6.3.29, 3.A.1.8.- | peg.749 and peg.750 and peg.751 | -
rxn05574: glucuronate transport in via proton symport | H+ [extracellular] + Glucuronate [extracellular] <-> H+ [cytosol] + Glucuronate [cytosol] | several | 2.A.1.14.- | peg.3040 | -
rxn05656: sulfoacetate transport via ABC system | H2O [cytosol] + ATP [cytosol] + Sulfoacetate [extracellular] -> ADP [cytosol] + Phosphate [cytosol] + H+ [cytosol] + Sulfoacetate [cytosol] | several | - | peg.918 and peg.919 and peg.921 | -
rxn05204: Guanosine ion-coupled transport | H+ [extracellular] + Guanosine [extracellular] <-> H+ [cytosol] + Guanosine [cytosol] | several | - | peg.2915 | -
rxn03239: (S)-3-Hydroxyhexadecanoyl-CoA:NAD+ oxidoreductase | NAD + (S)-3-Hydroxyhexadecanoyl-CoA <-> NADH + H+ + 3-Oxopalmitoyl-CoA | cytosol | 1.1.1.35 | (peg.2314) or (peg.3772) | -
rxn10945: EX_pro_L_e | L-Proline [extracellular] <-> L-Proline [cytosol] | several | - | peg.4023 | -
rxn05638: L-proline transport in via proton symport | H+ [extracellular] + L-Proline [extracellular] <-> H+ [cytosol] + L-Proline [cytosol] | several | - | peg.4023 | -
rxn05221: Na+:proline symport | L-Proline [extracellular] + Na+ [extracellular] <-> L-Proline [cytosol] + Na+ [cytosol] | several | - | peg.1003 | -
rxn05649: D-serine transport in/out via proton symport | H+ [extracellular] + D-Serine [extracellular] <-> H+ [cytosol] + D-Serine [cytosol] | several | 2.A.3.1.- | peg.4118 | -
rxn05150: Zinc-ABC transport | H2O [cytosol] + ATP [cytosol] + Zn2+ [extracellular] -> ADP [cytosol] + Phosphate [cytosol] + Zn2+ [cytosol] + H+ [cytosol] | several | 3.A.1.15.-, 7.2.2.s | peg.1841 and peg.1842 and peg.1843 | -
rxn01285: (R,R)-Tartrate carboxy-lyase | H+ + Tartrate -> CO2 + Glycerate | cytosol | 4.1.1.73 | peg.1783 | -
rxn05199: Uridine ion-coupled transport | H+ [extracellular] + Uridine [extracellular] <-> H+ [cytosol] + Uridine [cytosol] | several | - | (peg.2366) or (peg.2915) | -
rxn05158: sn-Glycerol ABC transport | H2O [cytosol] + ATP [cytosol] + Glycerol-3-phosphate [extracellular] -> ADP [cytosol] + Phosphate [cytosol] + H+ [cytosol] + Glycerol-3-phosphate [cytosol] | several | 3.6.3.20, 7.6.2.j | peg.3383 and peg.3384 and peg.3385 and peg.3386 | -
rxn09674: L-lysine reversible transport via proton symport | L-Lysine [extracellular] + H+ [extracellular] -> L-Lysine [cytosol] + H+ [cytosol] | several | - | peg.2131 | -
rxn05164: L-Histidine-ABC transport | H2O [cytosol] + ATP [cytosol] + L-Histidine [extracellular] -> ADP [cytosol] + Phosphate [cytosol] + H+ [cytosol] + L-Histidine [cytosol] | several | 3.6.3.21 | peg.2280 and peg.2281 and peg.2282 and peg.2283 | -
rxn05596: potassium transport out via proton antiport | H+ [extracellular] + K+ [cytosol] <-> H+ [cytosol] + K+ [extracellular] | several | 2.A.37.-.- | (peg.1353) or (peg.3223) or (peg.3775) | -
rxn03246: (S)-Hydroxyoctanoyl-CoA:NAD+ oxidoreductase | NAD + (S)-Hydroxyoctanoyl-CoA <-> NADH + H+ + 3-Oxooctanoyl-CoA | cytosol | 1.1.1.35 | (peg.2314) or (peg.3772) | -
rxn02166: 4-Nitrophenyl phosphate phosphohydrolase | H2O + 4-Nitrophenyl phosphate -> Phosphate + H+ + PNP | cytosol | 3.1.3.1 | peg.380 | -
rxn05248: FACOAL150(anteiso) | ATP + CoA + H+ + fa4 -> PPi + AMP + fa4coa | cytosol | 6.2.1.3 | (peg.1685) or (peg.1788) | -
rxn04750: (S)-3-hydroxyacyl-CoA:NAD+ oxidoreductase | NAD + (3S)-3-Hydroxyadipyl-CoA <-> NADH + H+ + 3-Oxoadipyl-CoA | cytosol | 1.1.1.35 | (peg.2314) or (peg.3772) | -
rxn03242: (S)-3-Hydroxydodecanoyl-CoA:NAD+ oxidoreductase | NAD + (S)-3-Hydroxydodecanoyl-CoA <-> NADH + H+ + 3-Oxododecanoyl-CoA | cytosol | 1.1.1.35 | (peg.2314) or (peg.3772) | -
rxn05539: Dipeptide transport via ABC system (cgly) | H2O [cytosol] + ATP [cytosol] + Cys-Gly [extracellular] -> ADP [cytosol] + Phosphate [cytosol] + H+ [cytosol] + Cys-Gly [cytosol] | several | 3.6.3.23, 3.A.1.5.- | (peg.1230 and peg.1231 and peg.1232 and peg.1233 and peg.1234) or (peg.1470 and peg.1471 and peg.1472 and peg.1473 and peg.1474) or (peg.2153 and peg.2154) or (peg.2967) or (peg.3473 and peg.3474 and peg.3475 and peg.3476 and peg.3477) or (peg.442) | -
rxn05506: Arsenate transporter | Arsenate [cytosol] -> Arsenate [extracellular] | several | - | (peg.2603) or (peg.3435) | -
rxn04143: tartrate dehydrogenase | NAD + Tartrate <-> NADH + H+ + Oxaloglycolate | cytosol | 1.1.1.93 | peg.1783 | -
rxn01847: meso-Tartaric acid:NAD+ oxidoreductase | NAD + meso-Tartrate <-> NADH + H+ + Oxaloglycolate | cytosol | 1.1.1.93 | peg.1783 | -
rxn10307: palmitoyl-lipoteichoic acid synthesis (n=24), linked, N-acetylglucosamine substituted | 24 UDP-N-acetylglucosamine + Palmitoyllipoteichoic acid (n=24), linked, unsubstituted <-> 24 UDP + Palmitoyllipoteichoic acid (n=24), linked, N-acetyl-D-glucosamine | cytosol | 2.7.8.- | peg.3713 | -
rxn10308: myristoyl-lipoteichoic acid synthesis (n=24), linked, N-acetylglucosamine substituted | 24 UDP-N-acetylglucosamine + Myristoyllipoteichoic acid (n=24), linked, unsubstituted <-> 24 UDP + Myristoyllipoteichoic acid (n=24), linked, N-acetyl-D-glucosamine | cytosol | 2.7.8.- | peg.3713 | -
rxn05249: FACOAL150(ISO) | ATP + CoA + H+ + fa3 -> PPi + AMP + fa3coa | cytosol | 6.2.1.3 | (peg.1685) or (peg.1788) | -
rxn05200: Thymidine ion-coupled transport | H+ [extracellular] + Thymidine [extracellular] <-> H+ [cytosol] + Thymidine [cytosol] | several | - | (peg.2366) or (peg.2915) | -
rxn10311: anteisoheptadecanoyl-lipoteichoic acid synthesis (n=24), linked, N-acetylglucosamine substituted | 24 UDP-N-acetylglucosamine + Anteisoheptadecanoyllipoteichoic acid (n=24), linked, unsubstituted <-> 24 UDP + Anteisoheptadecanoyllipoteichoic acid (n=24), linked, N-acetyl-D-glucosamine | cytosol | 2.7.8.- | peg.3713 | -
rxn01486: trans,trans-Farnesyl-diphosphate:isopentenyl-diphosphate | Isopentenyldiphosphate + Farnesyldiphosphate -> PPi + Geranylgeranyl diphosphate | cytosol | 2.5.1.29 | peg.3130 | -
rxn05287: GGTT | Isopentenyldiphosphate + Geranylgeranyl diphosphate -> PPi + pendp | cytosol | 2.5.1.81 | peg.3130 | -
rxn03892: PPTT | Isopentenyldiphosphate + pendp -> PPi + all-trans-Hexaprenyl diphosphate | cytosol | 2.5.1.33 | peg.3130 | -
rxn03891: trans-hexaprenyltranstransferase | Isopentenyldiphosphate + all-trans-Hexaprenyl diphosphate -> PPi + all-trans-Heptaprenyl diphosphate | cytosol | 2.5.1.30 | peg.3130 | -
rxn12008 | Isopentenyldiphosphate + all-trans-Heptaprenyl diphosphate -> PPi + Farnesylfarnesylgeraniol | cytosol | 2.5.1.- | peg.3130 | -
rxn08333: 1,4-dihydroxy-2-naphthoate octaprenyltransferase | H+ + 1-4-Dihydroxy-2-naphthoate + Farnesylfarnesylgeraniol -> CO2 + PPi + 2-Demethylmenaquinol 8 | cytosol | 2.5.1.74 | peg.3849 | -
rxn05206: Potassium uptake | K+ [extracellular] <-> K+ [cytosol] | several | 1.A.1.-.- | peg.461 | -
rxn05552: ethanesulfonate transport via ABC system | H2O [cytosol] + ATP [cytosol] + ethanesulfonate [extracellular] -> ADP [cytosol] + Phosphate [cytosol] + H+ [cytosol] + ethanesulfonate [cytosol] | several | - | peg.918 and peg.919 and peg.921 | -
rxn00102: Carbonic acid hydro-lyase | H+ + H2CO3 <-> H2O + CO2 | cytosol | 4.2.1.1 | (peg.126) or (peg.336) | -
rxn01521: 5'-nucleotidase (dUMP) | H2O + dUMP -> Phosphate + H+ + Deoxyuridine | cytosol | 3.1.3.5 | (peg.2700) or (peg.4282) or (peg.476) | -
rxn09685: deoxyuridine transport in via proton symport | H+ [extracellular] + Deoxyuridine [extracellular] <-> H+ [cytosol] + Deoxyuridine [cytosol] | several | - | (peg.2366) or (peg.2915) | -
rxn05541: Dipeptide transport via ABC system (ala-glu) | H2O [cytosol] + ATP [cytosol] + ala-L-glu-L [extracellular] -> ADP [cytosol] + Phosphate [cytosol] + H+ [cytosol] + ala-L-glu-L [cytosol] | several | 3.A.1.5.- | (peg.1230 and peg.1231 and peg.1232 and peg.1233 and peg.1234) or (peg.1470 and peg.1471 and peg.1472 and peg.1473 and peg.1474) or (peg.2153 and peg.2154) or (peg.2967) or (peg.3473 and peg.3474 and peg.3475 and peg.3476 and peg.3477) or (peg.442) | -
rxn05547: Dipeptide transport via ABC system (gly-gln) | H2O [cytosol] + ATP [cytosol] + Gly-Gln [extracellular] -> ADP [cytosol] + Phosphate [cytosol] + H+ [cytosol] + Gly-Gln [cytosol] | several | 3.6.3.23, 3.A.1.5.- | (peg.1230 and peg.1231 and peg.1232 and peg.1233 and peg.1234) or (peg.1470 and peg.1471 and peg.1472 and peg.1473 and peg.1474) or (peg.2153 and peg.2154) or (peg.2967) or (peg.3473 and peg.3474 and peg.3475 and peg.3476 and peg.3477) or (peg.442) | -
rxn05219: L-Methionine ABC transport | H2O [cytosol] + ATP [cytosol] + L-Methionine [extracellular] -> ADP [cytosol] + Phosphate [cytosol] + L-Methionine [cytosol] + H+ [cytosol] | several | 3.6.3.22 | peg.3597 | -
rxn05244: Branched chain amino acid:H+ symporter (Isoleucine) | H+ [extracellular] + L-Isoleucine [extracellular] <-> H+ [cytosol] + L-Isoleucine [cytosol] | several | - | peg.398 | -
rxn01114: ATP:D-ribulose 5-phosphotransferase | ATP + D-Ribulose <-> ADP + D-Ribulose5-phosphate | cytosol | 2.7.1.16 | peg.64 | -
rxn10312: isotetradecanoyl-lipoteichoic acid synthesis (n=24), linked, N-acetylglucosamine substituted | 24 UDP-N-acetylglucosamine + Isotetradecanoyllipoteichoic acid (n=24), linked, unsubstituted <-> 24 UDP + Isotetradecanoyllipoteichoic acid (n=24), linked, N-acetyl-D-glucosamine | cytosol | 2.7.8.- | peg.3713 | -
rxn01390: ATP:L-rhamnulose 1-phosphotransferase | ATP + L-Lyxulose <-> ADP + L-Xylulose 1-phosphate | cytosol | 2.7.1.5 | peg.3825 | -
rxn05546: Dipeptide transport via ABC system (gly-asn) | H2O [cytosol] + ATP [cytosol] + gly-asn-L [extracellular] -> ADP [cytosol] + Phosphate [cytosol] + H+ [cytosol] + gly-asn-L [cytosol] | several | 3.A.1.5.- | (peg.1230 and peg.1231 and peg.1232 and peg.1233 and peg.1234) or (peg.1470 and peg.1471 and peg.1472 and peg.1473 and peg.1474) or (peg.2153 and peg.2154) or (peg.2967) or (peg.3473 and peg.3474 and peg.3475 and peg.3476 and peg.3477) or (peg.442) | -
rxn03244: (S)-Hydroxydecanoyl-CoA:NAD+ oxidoreductase | NAD + (S)-Hydroxydecanoyl-CoA <-> NADH + H+ + 3-Oxodecanoyl-CoA | cytosol | 1.1.1.35 | (peg.2314) or (peg.3772) | -
rxn01840: Phenylacetaldehyde:NAD+ oxidoreductase | H2O + NAD + alpha-Tolualdehyde <-> NADH + H+ + PACT | cytosol | 1.2.1.5 | peg.1375 | -
rxn01842: Phenylacetate:CoA ligase | ATP + CoA + PACT -> PPi + AMP + Phenylacetyl-CoA | cytosol | 6.2.1.30 | peg.1388 | -
rxn05251: FACOAL170(anteiso) | ATP + CoA + H+ + fa12 -> PPi + AMP + fa12coa | cytosol | 6.2.1.3 | (peg.1685) or (peg.1788) | -
rxn05516: cadmium transport out via ABC system | H2O [cytosol] + ATP [cytosol] + Cd2+ [cytosol] -> ADP [cytosol] + Phosphate [cytosol] + H+ [cytosol] + Cd2+ [extracellular] | several | 3.6.3.3, 3.6.3.46, 3.A.3.-.- | (peg.3402) or (peg.480) | -
rxn05608: Maltotriose transport via ABC system | H2O [cytosol] + ATP [cytosol] + Amylotriose [extracellular] -> ADP [cytosol] + Phosphate [cytosol] + H+ [cytosol] + Amylotriose [cytosol] | several | 3.6.3.18 | peg.3941 and peg.3942 and peg.3943 and peg.3944 and peg.3945 | -
rxn05514: calcium transport in/out via proton antiporter | Ca2+ [cytosol] + H+ [extracellular] <-> Ca2+ [extracellular] + H+ [cytosol] | several | 2.A.19.-.- | peg.1205 | -
rxn05527: cytosine transport in via proton symport | H+ [extracellular] + Cytosine [extracellular] <-> H+ [cytosol] + Cytosine [cytosol] | several | - | peg.333 | -
rxn08335: dihydoorotic acid dehydrogenase (quinone8) | S-Dihydroorotate + Ubiquinone-8 -> Orotate + Ubiquinol-8 | cytosol | 1.3.3.1 | peg.930 | -
rxn01715: Tyramine:oxygen oxidoreductase(deaminating)(flavin-containing) | H2O + O2 + Tyramine -> NH3 + H2O2 + 4-Hydroxyphenylacetaldehyde | cytosol | 1.4.3.4 | peg.1376 | -
rxn05681: 2-dehydro-3-deoxy-D-gluconate transport via proton symport, reversible | H+ [extracellular] + 2-keto-3-deoxygluconate [extracellular] <-> H+ [cytosol] + 2-keto-3-deoxygluconate [cytosol] | several | - | peg.3830 | -
rxn05292: FE3t4 | fe3 [extracellular] -> fe3 [cytosol] | several | - | peg.1006 and peg.1007 | -
rxn05613: L-methionine S-oxide transport via ABC system | H2O [cytosol] + ATP [cytosol] + L-Methionine S-oxide [extracellular] -> ADP [cytosol] + Phosphate [cytosol] + H+ [cytosol] + L-Methionine S-oxide [cytosol] | several | - | peg.3597 | -
rxn10126: succinate dehyrdogenase | FADH2 + Ubiquinone-8 -> FAD + Ubiquinol-8 | cytosol | - | (peg.4066 and peg.4067) or (peg.713 and peg.714 and peg.715 and peg.716) | -
rxn03250: (S)-Hydroxyhexanoyl-CoA hydro-lyase | (S)-Hydroxyhexanoyl-CoA <-> H2O + (2E)-Hexenoyl-CoA | cytosol | 4.2.1.17 | (peg.2314) or (peg.3772) | -
rxn10010: acyl-CoA dehydrogenase (hexanoyl-CoA) | NADH + H+ + (2E)-Hexenoyl-CoA -> NAD + Hexanoyl-CoA | cytosol | 1.3.99.3 | peg.216 | -
rxn00083: NADPH:NAD+ oxidoreductase (B-specific) | NAD + NADPH <-> NADH + NADP | cytosol | 1.6.1.1 | (peg.1588 and peg.1589) or (peg.3882) | -
rxn00669: Propanoate:CoA ligase (ADP-forming) | ATP + CoA + Propionate <-> ADP + Phosphate + Propionyl-CoA | cytosol | 6.2.1.13 | peg.332 and peg.3979 | -
rxn05537: Dipeptide transport via ABC system (gly-asp) | H2O [cytosol] + ATP [cytosol] + gly-asp-L [extracellular] -> ADP [cytosol] + Phosphate [cytosol] + H+ [cytosol] + gly-asp-L [cytosol] | several | 3.6.3.23 | (peg.1230 and peg.1231 and peg.1232 and peg.1233 and peg.1234) or (peg.1470 and peg.1471 and peg.1472 and peg.1473 and peg.1474) or (peg.2153 and peg.2154) or (peg.2967) or (peg.3473 and peg.3474 and peg.3475 and peg.3476 and peg.3477) or (peg.442) | -
rxn05599: cysteate transport via ABC system | H2O [cytosol] + ATP [cytosol] + L-Cysteate [extracellular] -> ADP [cytosol] + Phosphate [cytosol] + H+ [cytosol] + L-Cysteate [cytosol] | several | - | peg.918 and peg.919 and peg.921 | -
rxn10343: Mercury (Hg+2) ABC transporter | H2O [cytosol] + ATP [cytosol] + Hg2+ [cytosol] -> ADP [cytosol] + Phosphate [cytosol] + H+ [cytosol] + Hg2+ [extracellular] | several | - | (peg.3402) or (peg.480) | -
rxn05188: Ferrichrome ABC transport | H2O [cytosol] + ATP [cytosol] + Ferrichrome [extracellular] -> ADP [cytosol] + Phosphate [cytosol] + H+ [cytosol] + Ferrichrome [cytosol] | several | - | peg.152 and peg.153 and peg.154 | -
rxn05154: L-Arginine-ABC transport | H2O [cytosol] + ATP [cytosol] + L-Arginine [extracellular] -> ADP [cytosol] + Phosphate [cytosol] + L-Arginine [cytosol] + H+ [cytosol] | several | 3.6.3.21, 3.A.1.3.- | peg.846 and peg.847 and peg.848 and peg.850 | -
rxn10131: arginine/ornithine antiporter | L-Arginine [extracellular] + Ornithine [cytosol] <-> L-Arginine [cytosol] + Ornithine [extracellular] | several | - | peg.1591 | -
rxn10182: putrescine/ornithine antiporter | Ornithine [cytosol] + Putrescine [extracellular] <-> Ornithine [extracellular] + Putrescine [cytosol] | several | - | peg.682 | -
rxn05156: L-Ornithine-ABC transport | H2O [cytosol] + ATP [cytosol] + Ornithine [extracellular] -> ADP [cytosol] + Phosphate [cytosol] + Ornithine [cytosol] + H+ [cytosol] | several | 3.6.3.21 | peg.2284 | -
rxn10310: isoheptadecanoyl-lipoteichoic acid synthesis (n=24), linked, N-acetylglucosamine substituted | 24 UDP-N-acetylglucosamine + Isoheptadecanoyllipoteichoic acid (n=24), linked, unsubstituted <-> 24 UDP + Isoheptadecanoyllipoteichoic acid (n=24), linked, N-acetyl-D-glucosamine | cytosol | 2.7.8.- | peg.3713 | -
rxn05512: butanesulfonate transport via ABC system | H2O [cytosol] + ATP [cytosol] + butanesulfonate [extracellular] -> ADP [cytosol] + Phosphate [cytosol] + H+ [cytosol] + butanesulfonate [cytosol] | several | - | peg.918 and peg.919 and peg.921 | -
rxn10188: Fucose 1-phosphate transport via phosphate antiport | 2 Phosphate [cytosol] + L-Fucose 1-phosphate [extracellular] <-> 2 Phosphate [extracellular] + L-Fucose 1-phosphate [cytosol] | several | - | peg.3603 | -
rxn00303: ATP:GTP 3'-pyrophosphotransferase | ATP + GTP <-> AMP + Guanosine 5'-triphosphate,3'-diphosphate | cytosol | 2.7.6.5 | (peg.2740) or (peg.3586) | -
rxn02449: Guanosine 3'-diphosphate 5'-triphosphate 5'-phosphohydrolase | H2O + Guanosine 5'-triphosphate,3'-diphosphate -> Phosphate + H+ + Guanosine 3',5'-bis(diphosphate) | cytosol | 3.6.1.11 | peg.3707 | -
rxn00242: Guanosine-3',5'-bis(diphosphate) 3'-pyrophosphohydrolase | H2O + Guanosine 3',5'-bis(diphosphate) -> PPi + GDP | cytosol | 3.1.7.2 | peg.3586 | -
rxn05565: galactarate transport in via proton symport | H+ [extracellular] + D-Mucic acid [extracellular] <-> H+ [cytosol] + D-Mucic acid [cytosol] | several | 2.A.3.1.- | (peg.2745) or (peg.3072) | -
rxn05585: hexanesulfonate transport via ABC system | H2O [cytosol] + ATP [cytosol] + hexanesulfonate [extracellular] -> ADP [cytosol] + Phosphate [cytosol] + H+ [cytosol] + hexanesulfonate [cytosol] | several | - | peg.918 and peg.919 and peg.921 | -
rxn05673: galacturonate transport in via proton symport | H+ [extracellular] + D-Galacturonate [extracellular] <-> H+ [cytosol] + D-Galacturonate [cytosol] | several | 2.A.1.14.- | peg.3040 | -
rxn05602: L-lactate reversible transport via proton symport | H+ [extracellular] + L-Lactate [extracellular] <-> H+ [cytosol] + L-Lactate [cytosol] | several | - | peg.3539 | -
rxn06526: NADPH:protein-disulfide oxidoreductase | NADP + Protein dithiol <-> NADPH + H+ + Protein disulfide | cytosol | 1.8.1.8 | peg.4047 | -
rxn03406: Undecaprenyl-diphospho-N-acetylmuramoyl-(N-acetylglucosamine)- | ATP + NH3 + Undecaprenyl-diphospho-N-acetylmuramoyl-(N-acetylglucosamine)-L-alanyl-D-glutamyl-L-lysyl-D-alanyl-D-alanine -> ADP + Phosphate + H+ + Undecaprenyl-diphospho-N-acetylmuramoyl-(N-acetylglucosamine)-L-alanyl-D-glutaminyl-L-lysyl-D-alanyl-D-alanine | cytosol | 6.3.1.2 | peg.3790 | -
rxn05542: Dipeptide transport via ABC system (ala-gly) | H2O [cytosol] + ATP [cytosol] + L-alanylglycine [extracellular] -> ADP [cytosol] + Phosphate [cytosol] + H+ [cytosol] + L-alanylglycine [cytosol] | several | 3.6.3.23, 3.A.1.5.- | (peg.1230 and peg.1231 and peg.1232 and peg.1233 and peg.1234) or (peg.1470 and peg.1471 and peg.1472 and peg.1473 and peg.1474) or (peg.2153 and peg.2154) or (peg.2967) or (peg.3473 and peg.3474 and peg.3475 and peg.3476 and peg.3477) or (peg.442) | -
rxn05620: MOPS transport via ABC system | H2O [cytosol] + ATP [cytosol] + MOPS [extracellular] -> ADP [cytosol] + Phosphate [cytosol] + H+ [cytosol] + MOPS [cytosol] | several | - | peg.918 and peg.919 and peg.921 | -
rxn01646: N-Ribosylnicotinamide:orthophosphate ribosyltransferase | Phosphate + N-Ribosylnicotinamide <-> Nicotinamide + Ribose 1-phosphate | cytosol | 2.4.2.1 | peg.4292 | -
rxn01647: Nicotinate D-ribonucleoside:orthophosphate ribosyltransferase | Phosphate + Nicotinate D-ribonucleoside <-> Niacin + Ribose 1-phosphate | cytosol | 2.4.2.1 | peg.4292 | -
rxn03245: (S)-Hydroxydecanoyl-CoA hydro-lyase | (S)-Hydroxydecanoyl-CoA <-> H2O + (2E)-Decenoyl-CoA | cytosol | 4.2.1.17 | (peg.2314) or (peg.3772) | -
rxn10012: acyl-CoA dehydrogenase (decanoyl-CoA) | NADH + H+ + (2E)-Decenoyl-CoA -> NAD + Decanoyl-CoA | cytosol | 1.3.99.3 | peg.216 | -
rxn03446: O-Phospho-4-hydroxy-L-threonine phospho-lyase (adding water) | H2O + 4-(Phosphonooxy)-threonine -> Phosphate + H+ + 4-Hydroxy-L-threonine | cytosol | 4.2.3.1 | peg.4 | -
rxn05162: D-Galactose ABC transport | H2O [cytosol] + ATP [cytosol] + Galactose [extracellular] -> ADP [cytosol] + Phosphate [cytosol] + H+ [cytosol] + Galactose [cytosol] | several | - | peg.2123 and peg.2124 and peg.2125 | -
rxn10149: Carnitine/butyrobetaine antiporter | Carnitine [extracellular] + gamma-butyrobetaine_C7H15NO2 [cytosol] <-> Carnitine [cytosol] + gamma-butyrobetaine_C7H15NO2 [extracellular] | several | - | peg.41 | -
rxn10147: Cob(1)alamin transport via ABC system | H2O [cytosol] + ATP [cytosol] + Cbl [extracellular] -> ADP [cytosol] + Phosphate [cytosol] + H+ [cytosol] + Cbl [cytosol] | several | 3.6.3.33 | peg.159 and peg.1693 and peg.1695 and peg.3886 | -
rxn09687: deoxyinosine transport in via proton symport | H+ [extracellular] + Deoxyinosine [extracellular] <-> H+ [cytosol] + Deoxyinosine [cytosol] | several | - | (peg.2366) or (peg.2915) | -
rxn10113: cytochrome oxidase bo3 (ubiquinol-8: 2.5 protons) | 0.5 O2 [cytosol] + 2.5 H+ [cytosol] + Ubiquinol-8 [cytosol] -> H2O [cytosol] + 2.5 H+ [extracellular] + Ubiquinone-8 [cytosol] | several | - | (peg.426 and peg.427 and peg.428 and peg.429) or (peg.713) or (peg.725 and peg.726) or (peg.871 and peg.872) or (peg.962 and peg.963) | -
rxn05663: L-tryptophan transport in via proton symport | L-Tryptophan [extracellular] + H+ [extracellular] <-> L-Tryptophan [cytosol] + H+ [cytosol] | several | 2.A.3.1.- | (peg.112) or (peg.3106) or (peg.3646) | -
rxn10132: Cyanate transport via proton symport | H+ [extracellular] + Cyanate [extracellular] <-> H+ [cytosol] + Cyanate [cytosol] | several | - | peg.338 | -
rxn05063: carbamate hydro-lyase | H2O + Cyanate -> Carbamate | cytosol | 4.2.1.104 | peg.337 | -
rxn05064: carbamate hydro-lyase | 2 H+ + Carbamate <-> CO2 + NH3 | cytosol | 4.2.1.104 | none (spontaneous) | -
rxn05176: Thiosulfate-ABC transport | H2O [cytosol] + ATP [cytosol] + H2S2O3 [extracellular] -> ADP [cytosol] + Phosphate [cytosol] + H+ [cytosol] + H2S2O3 [cytosol] | several | 3.6.3.25, 7.3.2.d | (peg.2390) or (peg.2393) | -
rxn10167: L-idonate transport via proton symport, reversible | H+ [extracellular] + L-Idonate [extracellular] <-> H+ [cytosol] + L-Idonate [cytosol] | several | 3.6.3.- | peg.4175 | -
rxn05209: Proton sodium antiport | H+ [cytosol] + Na+ [extracellular] <-> H+ [extracellular] + Na+ [cytosol] | several | - | peg.1172 | -
rxn05535: Dipeptide transport via ABC system (gly-met) | H2O [cytosol] + ATP [cytosol] + Gly-Met [extracellular] -> ADP [cytosol] + Phosphate [cytosol] + H+ [cytosol] + Gly-Met [cytosol] | several | 3.6.3.23, 3.A.1.5.- | (peg.1230 and peg.1231 and peg.1232 and peg.1233 and peg.1234) or (peg.1470 and peg.1471 and peg.1472 and peg.1473 and peg.1474) or (peg.2153 and peg.2154) or (peg.2967) or (peg.3473 and peg.3474 and peg.3475 and peg.3476 and peg.3477) or (peg.442) | -
rxn05197: Uracil ion-coupled transport | H+ [extracellular] + Uracil [extracellular] <-> H+ [cytosol] + Uracil [cytosol] | several | 2.A.40.-.- | peg.2466 | -
rxn10169: Lactose transport via proton symport | H+ [extracellular] + LACT [extracellular] <-> H+ [cytosol] + LACT [cytosol] | several | - | peg.340 | -
rxn05295: mRNA synthesis | 0.7706 ATP + 0.9496 GTP + 0.5853 CTP + 0.6331 UTP <-> 2.9386 PPi + mRNA | cytosol | - | peg.1118 and peg.2537 and peg.2574 and peg.3004 and peg.3015 and peg.3114 and peg.3229 and peg.3542 and peg.3640 and peg.3899 and peg.3900 | -
rxn03249: (S)-Hydroxyhexanoyl-CoA:NAD+ oxidoreductase | NAD + (S)-Hydroxyhexanoyl-CoA <-> NADH + H+ + 3-Oxohexanoyl-CoA | cytosol | 1.1.1.35 | (peg.2314) or (peg.3772) | -
rxn05317: DADNt2 | H+ [extracellular] + Deoxyadenosine [extracellular] <-> H+ [cytosol] + Deoxyadenosine [cytosol] | several | - | peg.2366 and peg.2915 | -
rxn10160: D-galactonate transport via proton symport, reversible | H+ [extracellular] + D-Galactonate [extracellular] <-> H+ [cytosol] + D-Galactonate [cytosol] | several | - | (peg.3627) or (peg.4267) | -
rxn05543: Dipeptide transport via ABC system (ala-his) | H2O [cytosol] + ATP [cytosol] + Ala-His [extracellular] -> ADP [cytosol] + Phosphate [cytosol] + H+ [cytosol] + Ala-His [cytosol] | several | 3.6.3.23, 3.A.1.5.- | (peg.1230 and peg.1231 and peg.1232 and peg.1233 and peg.1234) or (peg.1470 and peg.1471 and peg.1472 and peg.1473 and peg.1474) or (peg.2153 and peg.2154) or (peg.2967) or (peg.3473 and peg.3474 and peg.3475 and peg.3476 and peg.3477) or (peg.442) | -